One subsystem of 445971.6 (emmamglass/ProbioticsAndWomensHealth), a genome-scale metabolic model of Anaerofustis stercorihominis DSM 17244: 8 reactions and 10 genes.
The model file names no subsystems; reactions are grouped by the subsystem or pathway that their identifiers have in BiGG, VMH, KEGG or MetaCyc, so a group may be only a fragment of its pathway.
The model names genes by KEGG entries, such as mhg:MHY_05270. These are probably homologs, not this organism's own genes.

1. Hydroxymethylpyrimidine Kinase (Phosphorylating), EC 2.7.1.49
   Toxopyrimidine + ATP <-> ADP + H+ + 4-Amino-5-phosphomethyl-2-methylpyrimidine  (cytosol)
   Genes: mhg:MHY_05270

2. Hydroxymethylpyrimidine Phosphokinase, EC 2.7.4.7
   4-Amino-5-phosphomethyl-2-methylpyrimidine + ATP <-> 4-Amino-2-methyl-5-diphosphomethylpyrimidine + ADP  (cytosol)
   Genes: mhg:MHY_05270

3. Tmp-Ppase, EC 2.5.1.3
   4-Methyl-5--2-phosphoethyl-thiazole + H+ + 4-Amino-2-methyl-5-diphosphomethylpyrimidine <-> PPi + Thiamine phosphate  (cytosol)
   Genes: cpro:CPRO_15940 or cthd:CDO33_01875

4. Rxnqt-4191.D, EC 3.1.3.-, 3.1.3.100, 3.1.3.2
   Thiamine phosphate + H2O -> Phosphate + H+ + Thiamin  (cytosol)
   Genes: anr:Ana3638_15685 or psuu:Psuf_007680 or llm:llmg_1854 or dgi:Desgi_4187

5. Thiamine Pyrophosphokinase, EC 2.7.6.2
   Thiamin + ATP <-> AMP + TPP + H+  (cytosol)
   Genes: awo:Awo_c21540

6. Thiamin Diphosphate Phosphohydrolase, EC 3.6.1.15
   H2O + TPP <-> Phosphate + H+ + Thiamine phosphate  (cytosol)
   Genes: anr:Ana3638_15685 or psuu:Psuf_007680 or dgi:Desgi_4187

7. ATP:thiamin-phosphate phosphotransferase, EC 2.7.4.16
   ATP + Thiamine phosphate -> ADP + TPP  (cytosol)
   Genes: mett:CIT01_05350

8. Hydroxyethylthiazole Kinase, EC 2.7.1.50
   4-Methyl-5--2-hydroxyethyl-thiazole + ATP <-> ADP + H+ + 4-Methyl-5--2-phosphoethyl-thiazole  (cytosol)
   Genes: cia:BEN51_07780

Genes: awo:Awo_c21540, anr:Ana3638_15685, psuu:Psuf_007680, llm:llmg_1854, dgi:Desgi_4187, mett:CIT01_05350, mhg:MHY_05270, cpro:CPRO_15940, cthd:CDO33_01875, cia:BEN51_07780

Subsystem: Thiamine metabolism